Vitamin B12 metabolism in Escherichia coli PA23
Subsystem of AGORA2 Escherichia coli PA23, a genome-scale metabolic model of Escherichia coli PA23, version 2.01. It holds 20 reactions and 13 genes.

1. adenosylcobinamide-phosphate synthase (ADCPS1), EC 6.3.1.10
   adenosyl-cobyric acid + 1-Aminopropan-2-ol + ATP => Adenosyl cobinamide + ADP + proton + hydrogenphosphate  (cytosol)
   Genes: 1005498.3.1397.peg

2. Adenosyl cobinamide kinase (ADOCBIK), EC 2.7.1.156
   Adenosyl cobinamide + ATP => Adenosyl cobinamide phosphate + ADP + proton  (cytosol)
   Genes: BD06_RS13155

3. Adenosyl cobinamide phosphate guanyltransferase (ACBIPGT), EC 2.7.1.156
   Adenosyl cobinamide phosphate + GTP + proton => Adenosine-GDP-cobinamide + Diphosphate  (cytosol)
   Genes: 1005498.3.2625_35.peg

4. Adenosylcobalamin 5-phosphate synthase (ADOCBLS), EC 3.1.3.73
   Adenosine-GDP-cobinamide + N1-(alpha-D-ribosyl)-5,6-dimethylbenzimidazole => Adenosylcobalamin + GMP + proton  (cytosol)
   Genes: 1005498.3.2624_37.peg

5. cob(I)alamin adenosyltransferase (CBLAT), EC 2.5.1.17
   ATP + Cob(I)alamin + proton <=> Adenosylcobalamin + triphosphate(5-)  (cytosol)

6. Cobinamide adenyltransferase (CBIAT), EC 2.5.1.17
   ATP + Cobinamide + proton <=> Adenosyl cobinamide + triphosphate(5-)  (cytosol)
   Genes: BD06_RS22195 or BD06_RS17095

7. Adenosyl cobinamide kinase (GTP) (ADOCBIK2), EC 2.7.1.156
   Adenosyl cobinamide + GTP => Adenosyl cobinamide phosphate + GDP + proton  (cytosol)
   Genes: BD06_RS13155

8. adenosylcobinamide-phosphate synthase (ADCPS2), EC 6.3.1.10
   adenosyl-cobyric acid + D-1-Aminopropan-2-ol O-phosphate + ATP => Adenosyl cobinamide phosphate + ADP + proton + hydrogenphosphate  (cytosol)
   Genes: 1005498.3.1397.peg

9. precorrin-4 C11-methyltransferase (CPC4MT), EC 2.1.1.133
   S-Adenosyl-L-methionine + cobalt-precorrin 4 => S-Adenosyl-L-homocysteine + cobalt-precorrin 5 + proton  (cytosol)

10. S adenosyl L methionine precorrin 1 C methyltransferase (P1CM)
   S-Adenosyl-L-methionine + Precorrin 1 <=> S-Adenosyl-L-homocysteine + dihydrosirohydrochlorin  (cytosol)
   Genes: BD06_RS06140

11. S adenosyl L methionine uroporphyrinogen III C methyltransferase (UPP3MT3)
   S-Adenosyl-L-methionine + Uroporphyrinogen III <=> S-Adenosyl-L-homocysteine + proton + Precorrin 1  (cytosol)
   Genes: BD06_RS06140

12. sirohydrochlorin dehydrogenase (NAD) (SHCHD2), EC 1.3.1.76, 2.1.1.107
   dihydrosirohydrochlorin + Nicotinamide adenine dinucleotide => proton + Nicotinamide adenine dinucleotide - reduced + sirohydrochlorin  (cytosol)
   Genes: 1005498.3.4145_1.peg or 1005498.3.4145_1.peg

13. sirohydrochlorin ferrochelatase (SHCHF), EC 2.1.1.107, 1.3.1.76, 4.99.1.4
   Fe2+ + sirohydrochlorin => 3 proton + Siroheme  (cytosol)
   Genes: BD06_RS06140

14. precorrin-5 C1-methyltransferase (CPC5MT), EC 2.1.1.-
   S-Adenosyl-L-methionine + cobalt-precorrin 5 + Water => Acetaldehyde + S-Adenosyl-L-homocysteine + cobalt-precorrin 6 + proton  (cytosol)

15. Oxygen Independent coproporphyrinogen-III oxidase (CPPPGO2), EC 1.3.99.22
   2 S-Adenosyl-L-methionine + Coproporphyrinogen III => 2 Carbon dioxide + 2 5-Deoxyadenosine + 2 L-methionine + Protoporphyrinogen IX  (cytosol)
   Genes: BD06_RS03390

16. protoporphyrinogen oxidase (anaerobic) (PPPGO3), EC 1.3.3.4
   3 Fumarate + Protoporphyrinogen IX => Protoporphyrin + 3 Succinate  (cytosol)
   Genes: BD06_RS03440

17. cob(II)yrinic acid a,c-diamide reductase (CYRDAR), EC 1.16.8.1
   2 Cob(II)yrinate a,c diamide + Nicotinamide adenine dinucleotide - reduced => 2 Cob(I)yrinate a,c diamide + proton + Nicotinamide adenine dinucleotide  (cytosol)

18. cob(I)yrinic acid a,c-diamide adenosyltransferase (CYRDAAT), EC 2.5.1.17
   ATP + Cob(I)yrinate a,c diamide + proton => Adenosyl cobyrinate diamide + triphosphate(5-)  (cytosol)
   Genes: 1005498.3.1775_31.peg or 1005498.3.743_31.peg

19. L threonine kinase (LTHRK), EC 2.7.1.177
   ATP + L-threonine => ADP + proton + L-Threonine O-3-phosphate  (cytosol)

20. alpha-ribazole 5-phosphate phosphatase (RZ5PP), EC 3.1.3.-
   N1-(5-Phospho-alpha-D-ribosyl)-5,6-dimethylbenzimidazole + Water => hydrogenphosphate + N1-(alpha-D-ribosyl)-5,6-dimethylbenzimidazole  (cytosol)
   Genes: BD06_RS22590